Tyrosine metabolism in Acinetobacter baumannii AC30
Subsystem of AGORA2 Acinetobacter baumannii AC30, a genome-scale metabolic model of Acinetobacter baumannii AC30, version 2.01. It holds 9 reactions and 15 genes.

reaction | equation | compartment | EC | gene rule | PMID
5 carboxymethyl 2 hydroxymuconate delta isomerase | 5-Carboxymethyl-2-hydroxymuconate ⇌ 5-Carboxy-2-oxohept-3-enedioate | cytosol | 5.3.3.10 | Acinetobacter_baumannii_AC30__.RAST.CDS.2844 | -
Arogenate dehydrogenase (NAD+) | L-Arogenate + Nicotinamide adenine dinucleotide ⇌ Carbon dioxide + Nicotinamide adenine dinucleotide - reduced + L-tyrosine | cytosol | 1.3.1.43 | 1224747.3.1374_23_6.peg | -
Tyrosine Transaminase | 2-Oxoglutarate + L-tyrosine ⇌ 3-(4-hydroxyphenyl)pyruvate + L-glutamate | cytosol | 2.6.1.1, 2.6.1.5, 2.6.1.57, 2.6.1.9 | 1224747.3.1005_16.peg or 1224747.3.1263_21.peg or 1224747.3.1354_21.peg or 1224747.3.27_21.peg or 1224747.3.3281_21.peg or 1224747.3.3296_21.peg or 1224747.3.3399_21.peg or 1224747.3.3400_21.peg or 1224747.3.3650_20.peg or 1224747.3.92_21.peg | -
4-Hydroxyphenylpyruvate:Oxygen Oxidoreductase | 3-(4-hydroxyphenyl)pyruvate + O2 → Carbon dioxide + homogentisate | cytosol | 1.13.11.27 | Acinetobacter_baumannii_AC30__.RAST.CDS.50 | -
indolepyruvate ferredoxin oxidoreductase (hydroxyphenylpyvurate) | 3-(4-hydroxyphenyl)pyruvate + Coenzyme A + Oxidized ferredoxin + proton ⇌ Carbon dioxide + Reduced ferredoxin + 4-Hydroxyphenylacetyl-CoA | cytosol | 1.2.7.8 | - | -
phenylacetate-CoA ligase (hydroxyphenylacetate) | 4-hydroxyphenylacetate + ATP + Coenzyme A ⇌ AMP + 4-Hydroxyphenylacetyl-CoA + Diphosphate | cytosol | 6.2.1.- | - | -
prephenate dehydrogenase | Nicotinamide adenine dinucleotide + Prephenate → 3-(4-hydroxyphenyl)pyruvate + Carbon dioxide + Nicotinamide adenine dinucleotide - reduced | cytosol | 1.3.1.12 | 1224747.3.1374_23_6.peg | -
PrephenateNADP+ oxidoreductase(decarboxylating) | Nicotinamide adenine dinucleotide phosphate + Prephenate → 3-(4-hydroxyphenyl)pyruvate + Carbon dioxide + Nicotinamide adenine dinucleotide phosphate - reduced | cytosol | 1.3.1.13 | Acinetobacter_baumannii_AC30__.RAST.CDS.1363 | -
Tyramine:Oxygen Oxidoreductase (Deaminating) (Flavin-Containing) (Cytosol) | Water + O2 + Tyramine → (4-hydroxyphenyl)acetaldehyde + Hydrogen peroxide + Ammonium | cytosol | 1.4.3.21, 1.4.3.4, 1.4.9.2, 1.4.99.4 | Acinetobacter_baumannii_AC30__.RAST.CDS.1098 | -